# Microbial metabolism in diverse environments - Neotabrizicola shimadae (part 1 of 2)
KEGG pathway nsm01120
Organism: Neotabrizicola shimadae (Prokaryotes > Bacteria > Alphaproteobacteria > Neotabrizicola)
Projected from a reference pathway through KEGG orthologs, so not all of it need apply to this organism.
Class: Pathway map

[Ethylmalonyl pathway (module M00373, complete in this genome)]
(1) Acetyl-CoA <=> Acetoacetyl-CoA. 2 Acetyl-CoA <=> CoA + Acetoacetyl-CoA (R00238, EC 2.3.1.9). Catalysed by acetyl-CoA C-acetyltransferase: JO391_03085, JO391_06190, bktB (JO391_14395), JO391_14755.
(2) Acetoacetyl-CoA <=> (R)-3-Hydroxybutanoyl-CoA. (R)-3-Hydroxybutanoyl-CoA + NADP+ <=> Acetoacetyl-CoA + NADPH + H+ (R01977, EC 1.1.1.36). Catalysed by acetoacetyl-CoA reductase: JO391_14750.
(3) (R)-3-Hydroxybutanoyl-CoA <=> Crotonoyl-CoA. (R)-3-Hydroxybutanoyl-CoA <=> Crotonoyl-CoA + H2O (R03027, EC 4.2.1.55). Catalysed by 3-hydroxybutyryl-CoA dehydratase: JO391_01140.
(4) Crotonoyl-CoA <=> (2S)-Ethylmalonyl-CoA. (2S)-Ethylmalonyl-CoA + NADP+ <=> Crotonoyl-CoA + CO2 + NADPH + H+ (R09291, EC 1.3.1.85). Catalysed by crotonyl-CoA carboxylase/reductase: ccrA (JO391_13150).
(5) (2S)-Ethylmalonyl-CoA <=> (2R)-Ethylmalonyl-CoA (R09979, EC 5.1.99.1). Catalysed by methylmalonyl-CoA/ethylmalonyl-CoA epimerase: mce (JO391_10195).
(6) (2R)-Ethylmalonyl-CoA <=> (2S)-Methylsuccinyl-CoA (R09292, EC 5.4.99.63). Catalysed by ethylmalonyl-CoA mutase: JO391_13160.
(7) (2S)-Methylsuccinyl-CoA <=> 2-Methylfumaryl-CoA. (2S)-Methylsuccinyl-CoA + Electron-transferring flavoprotein <=> 2-Methylfumaryl-CoA + Reduced electron-transferring flavoprotein (R09293, EC 1.3.8.12). Catalysed by (2S)-methylsuccinyl-CoA dehydrogenase: JO391_18650.
(8) 2-Methylfumaryl-CoA <=> L-erythro-3-Methylmalyl-CoA. L-erythro-3-Methylmalyl-CoA <=> 2-Methylfumaryl-CoA + H2O (R05076, EC 4.2.1.148). Catalysed by 2-methylfumaryl-CoA hydratase: JO391_19980.
(9) L-erythro-3-Methylmalyl-CoA <=> Propanoyl-CoA + Glyoxylate. Propanoyl-CoA + Glyoxylate <=> L-erythro-3-Methylmalyl-CoA (R00934, EC 4.1.3.24). Catalysed by malyl-CoA/(S)-citramalyl-CoA lyase: JO391_00315, JO391_12675.
(10) Glyoxylate <=> L-Malyl-CoA. L-Malyl-CoA <=> Acetyl-CoA + Glyoxylate (R00473, EC 4.1.3.24). Catalysed by malyl-CoA/(S)-citramalyl-CoA lyase: JO391_00315, JO391_12675.
(11) L-Malyl-CoA <=> (S)-Malate. L-Malyl-CoA + H2O <=> (S)-Malate + CoA (R10612, EC 3.1.2.30). Catalysed by (3S)-malyl-CoA thioesterase: JO391_19965.
(12) From the product of step 9: Propanoyl-CoA <=> (S)-Methylmalonyl-CoA. ATP + Propanoyl-CoA + HCO3- <=> ADP + Orthophosphate + (S)-Methylmalonyl-CoA (R01859, EC 6.4.1.3). Catalysed by propionyl-CoA carboxylase alpha subunit: JO391_06315; propionyl-CoA carboxylase beta subunit: JO391_06290.
(13) (S)-Methylmalonyl-CoA <=> (R)-Methylmalonyl-CoA. (R)-Methylmalonyl-CoA <=> (S)-Methylmalonyl-CoA (R02765, EC 5.1.99.1). Catalysed by methylmalonyl-CoA/ethylmalonyl-CoA epimerase: mce.
(14) (R)-Methylmalonyl-CoA <=> Succinyl-CoA (R00833, EC 5.4.99.2). Catalysed by methylmalonyl-CoA mutase: scpA (JO391_06325).

[Pentose phosphate pathway (Pentose phosphate cycle) (module M00004, complete in this genome)]
(1) beta-D-Glucose 6-phosphate <=> D-Glucono-1,5-lactone 6-phosphate. beta-D-Glucose 6-phosphate + NADP+ <=> D-Glucono-1,5-lactone 6-phosphate + NADPH + H+ (R02736, EC 1.1.1.363, 1.1.1.49). Catalysed by glucose-6-phosphate 1-dehydrogenase: zwf (JO391_05370). Alternatively: beta-D-Glucose 6-phosphate + NAD+ <=> D-Glucono-1,5-lactone 6-phosphate + NADH + H+ (R10907, EC 1.1.1.363). Catalysed by glucose-6-phosphate 1-dehydrogenase: zwf.
(2) D-Glucono-1,5-lactone 6-phosphate <=> 6-Phospho-D-gluconate. D-Glucono-1,5-lactone 6-phosphate + H2O <=> 6-Phospho-D-gluconate (R02035, EC 3.1.1.31). Catalysed by 6-phosphogluconolactonase: pgl (JO391_05375); 6-phosphogluconolactonase: JO391_17450.
(3) 6-Phospho-D-gluconate <=> D-Ribulose 5-phosphate. 6-Phospho-D-gluconate + NADP+ <=> D-Ribulose 5-phosphate + CO2 + NADPH + H+ (R01528, EC 1.1.1.44). Catalysed by 6-phosphogluconate dehydrogenase: gndA (JO391_13735). Alternatively: 6-Phospho-D-gluconate + NAD+ <=> D-Ribulose 5-phosphate + CO2 + NADH + H+ (R10221, EC 1.1.1.343). Catalysed by 6-phosphogluconate dehydrogenase: gndA.
(4) D-Ribulose 5-phosphate <=> D-Xylulose 5-phosphate (R01529, EC 5.1.3.1). Catalysed by ribulose-phosphate 3-epimerase: JO391_01515.
(5) From the product of step 3: D-Ribulose 5-phosphate <=> D-Ribose 5-phosphate. D-Ribose 5-phosphate <=> D-Ribulose 5-phosphate (R01056, EC 5.3.1.6). Catalysed by ribose 5-phosphate isomerase A: rpiA (JO391_01640); ribose 5-phosphate isomerase B: rpiB (JO391_05185).
(6) D-Ribose 5-phosphate + D-Xylulose 5-phosphate <=> Sedoheptulose 7-phosphate + D-Glyceraldehyde 3-phosphate. Sedoheptulose 7-phosphate + D-Glyceraldehyde 3-phosphate <=> D-Ribose 5-phosphate + D-Xylulose 5-phosphate (R01641, EC 2.2.1.1). Catalysed by transketolase: tkt (JO391_04435), JO391_10760, JO391_10765.
(7) Sedoheptulose 7-phosphate + D-Glyceraldehyde 3-phosphate <=> D-Erythrose 4-phosphate + D-Fructose 6-phosphate (R08575, EC 2.2.1.2). Catalysed by transaldolase: fsa (JO391_03440).
(8) D-Erythrose 4-phosphate + D-Xylulose 5-phosphate <=> D-Fructose 6-phosphate + D-Glyceraldehyde 3-phosphate. D-Fructose 6-phosphate + D-Glyceraldehyde 3-phosphate <=> D-Erythrose 4-phosphate + D-Xylulose 5-phosphate (R01067, EC 2.2.1.1). Catalysed by transketolase: tkt, JO391_10760, JO391_10765.
(9) D-Fructose 6-phosphate <=> alpha-D-Glucose 6-phosphate. alpha-D-Glucose 6-phosphate <=> D-Fructose 6-phosphate (R13199, EC 5.3.1.9). Catalysed by glucose-6-phosphate isomerase: pgi (JO391_05380).
(10) alpha-D-Glucose 6-phosphate <=> beta-D-Glucose 6-phosphate (R02739, EC 5.3.1.9). Catalysed by glucose-6-phosphate isomerase: pgi.

[Entner-Doudoroff pathway, glucose-6P => glyceraldehyde-3P + pyruvate (module M00008, complete in this genome)]
(1) beta-D-Glucose 6-phosphate <=> D-Glucono-1,5-lactone 6-phosphate. Reaction R02736 (zwf), as in step 1 of module M00004.
(2) D-Glucono-1,5-lactone 6-phosphate <=> 6-Phospho-D-gluconate. Reaction R02035 (pgl, JO391_17450), as in step 2 of module M00004.
(3) 6-Phospho-D-gluconate <=> 2-Dehydro-3-deoxy-6-phospho-D-gluconate. 6-Phospho-D-gluconate <=> 2-Dehydro-3-deoxy-6-phospho-D-gluconate + H2O (R02036, EC 4.2.1.12). Catalysed by phosphogluconate dehydratase: JO391_04635.
(4) 2-Dehydro-3-deoxy-6-phospho-D-gluconate <=> D-Glyceraldehyde 3-phosphate + Pyruvate (R05605, EC 4.1.2.14). Catalysed by 2-dehydro-3-deoxyphosphogluconate aldolase / (4S)-4-hydroxy-2-oxoglutarate aldolase: eda (JO391_04630).

[CAM (Crassulacean acid metabolism), light (module M00169, complete in this genome)]
(1) (S)-Malate <=> Pyruvate + CO2. (S)-Malate + NADP+ <=> Pyruvate + CO2 + NADPH + H+ (R00216, EC 1.1.1.40). Catalysed by malate dehydrogenase (oxaloacetate-decarboxylating)(NADP+): JO391_13985, JO391_15880.
(2) Pyruvate <=> Phosphoenolpyruvate. ATP + Pyruvate + Orthophosphate <=> AMP + Phosphoenolpyruvate + Diphosphate (R00206, EC 2.7.9.1). Catalysed by pyruvate, orthophosphate dikinase: JO391_11370.

[3-Hydroxypropionate bi-cycle (module M00376, partly present)]
(1) Acetyl-CoA <=> Malonyl-CoA. ATP + Acetyl-CoA + HCO3- <=> ADP + Orthophosphate + Malonyl-CoA (R00742, EC 6.4.1.2). Catalysed by acetyl-CoA carboxylase, biotin carboxylase subunit: accC (JO391_07550), JO391_15495; acetyl-CoA carboxylase carboxyl transferase subunit alpha: JO391_14920; acetyl-CoA carboxylase carboxyl transferase subunit beta: JO391_15545; acetyl-CoA carboxylase biotin carboxyl carrier protein: accB (JO391_07545), accB (JO391_15490).
(2) Malonyl-CoA <=> 3-Oxopropanoate. Reaction R00740. No gene is listed for this step.
(3) 3-Oxopropanoate <=> 3-Hydroxypropanoate. Reaction R09289. No gene is listed for this step.
(4) 3-Hydroxypropanoate <=> 3-Hydroxypropionyl-CoA. Reaction R09286. No gene is listed for this step.
(5) 3-Hydroxypropionyl-CoA <=> Propenoyl-CoA. 3-Hydroxypropionyl-CoA <=> Propenoyl-CoA + H2O (R03045, EC 4.2.1.17). Catalysed by 3-hydroxyacyl-CoA dehydrogenase / enoyl-CoA hydratase / 3-hydroxybutyryl-CoA epimerase: JO391_03070.
(6) Propenoyl-CoA <=> Propanoyl-CoA. Propanoyl-CoA + NADP+ <=> Propenoyl-CoA + NADPH + H+ (R00919, EC 1.3.1.-). Catalysed by acrylyl-CoA reductase (NADPH): JO391_19120.
(7) Propanoyl-CoA <=> (S)-Methylmalonyl-CoA. Reaction R01859 (JO391_06315, JO391_06290), as in step 12 of module M00373.
(8) (S)-Methylmalonyl-CoA <=> (R)-Methylmalonyl-CoA. Reaction R02765 (mce), as in step 13 of module M00373.
(9) (R)-Methylmalonyl-CoA <=> Succinyl-CoA. Reaction R00833 (scpA), as in step 14 of module M00373.
(10) Succinyl-CoA <=> Succinate. Reaction R00406. No gene is listed for this step.
(11) Succinate <=> Fumarate. Quinone + Succinate <=> Hydroquinone + Fumarate (R02164, EC 1.3.5.1). Catalysed by succinate dehydrogenase flavoprotein subunit: JO391_20000; succinate dehydrogenase iron-sulfur subunit: JO391_20010; succinate dehydrogenase cytochrome b subunit: sdhC (JO391_19990); succinate dehydrogenase membrane anchor subunit: JO391_19995.
(12) Fumarate <=> (S)-Malate. (S)-Malate <=> Fumarate + H2O (R01082, EC 4.2.1.2). Catalysed by fumarate hydratase, class II: fumC (JO391_03575).
(13) (S)-Malate <=> L-Malyl-CoA. Reaction R00406. No gene is listed for this step.
(14) L-Malyl-CoA <=> Acetyl-CoA + Glyoxylate. Reaction R00473 (JO391_00315, JO391_12675), as in step 10 of module M00373.
(15) From the product of step 6: Propanoyl-CoA <=> L-erythro-3-Methylmalyl-CoA. Reaction R00934 (JO391_00315, JO391_12675), as in step 9 of module M00373.
(16) L-erythro-3-Methylmalyl-CoA <=> 2-Methylfumaryl-CoA. Reaction R05076 (JO391_19980), as in step 8 of module M00373.
(17) 2-Methylfumaryl-CoA <=> 3-Methylfumaryl-CoA. Reaction R09283. No gene is listed for this step.
(18) 3-Methylfumaryl-CoA <=> (3S)-Citramalyl-CoA. Reaction R09282. No gene is listed for this step.
(19) (3S)-Citramalyl-CoA <=> Acetyl-CoA + Pyruvate (R00237, EC 4.1.3.25). Catalysed by malyl-CoA/(S)-citramalyl-CoA lyase: JO391_00315, JO391_12675.

[Reductive pentose phosphate cycle (Calvin cycle) (module M00165, partly present)]
(1) CO2 + D-Ribulose 1,5-bisphosphate <=> 3-Phospho-D-glycerate. Reaction R00024. No gene is listed for this step.
(2) 3-Phospho-D-glycerate <=> 3-Phospho-D-glyceroyl phosphate. ATP + 3-Phospho-D-glycerate <=> ADP + 3-Phospho-D-glyceroyl phosphate (R01512, EC 2.7.2.3). Catalysed by phosphoglycerate kinase: JO391_05130.
(3) 3-Phospho-D-glyceroyl phosphate <=> D-Glyceraldehyde 3-phosphate. D-Glyceraldehyde 3-phosphate + Orthophosphate + NAD+ <=> 3-Phospho-D-glyceroyl phosphate + NADH + H+ (R01061, EC 1.2.1.12). Catalysed by glyceraldehyde 3-phosphate dehydrogenase (phosphorylating): gap (JO391_04415), gap (JO391_04420), JO391_09165.
(4) D-Glyceraldehyde 3-phosphate <=> Glycerone phosphate (R01015, EC 5.3.1.1). Catalysed by triosephosphate isomerase (TIM): JO391_08490.
(5) D-Glyceraldehyde 3-phosphate + Glycerone phosphate <=> D-Fructose 1,6-bisphosphate. D-Fructose 1,6-bisphosphate <=> Glycerone phosphate + D-Glyceraldehyde 3-phosphate (R01068, EC 4.1.2.13). Catalysed by fructose-bisphosphate aldolase, class I: JO391_05125.
(6) D-Fructose 1,6-bisphosphate <=> D-Fructose 6-phosphate. D-Fructose 1,6-bisphosphate + H2O <=> D-Fructose 6-phosphate + Orthophosphate (R00762, EC 3.1.3.11). Catalysed by fructose-1,6-bisphosphatase II / sedoheptulose-1,7-bisphosphatase: glpX (JO391_02945).
(7) D-Fructose 6-phosphate + D-Glyceraldehyde 3-phosphate <=> D-Erythrose 4-phosphate + D-Xylulose 5-phosphate. Reaction R01067 (tkt, JO391_10760, JO391_10765), as in step 8 of module M00004.
(8) D-Erythrose 4-phosphate + Glycerone phosphate <=> Sedoheptulose 1,7-bisphosphate. Sedoheptulose 1,7-bisphosphate <=> Glycerone phosphate + D-Erythrose 4-phosphate (R01829, EC 4.1.2.13). Catalysed by fructose-bisphosphate aldolase, class I: JO391_05125.
(9) From the product of step 7: D-Erythrose 4-phosphate + D-Fructose 6-phosphate <=> Sedoheptulose 7-phosphate + D-Glyceraldehyde 3-phosphate. Reaction R08575 (fsa), as in step 7 of module M00004.
(10) From the product of step 8: Sedoheptulose 1,7-bisphosphate <=> Sedoheptulose 7-phosphate. Sedoheptulose 1,7-bisphosphate + H2O <=> Sedoheptulose 7-phosphate + Orthophosphate (R01845, EC 3.1.3.11, 3.1.3.37). Catalysed by fructose-1,6-bisphosphatase II / sedoheptulose-1,7-bisphosphatase: glpX.
(11) Sedoheptulose 7-phosphate + D-Glyceraldehyde 3-phosphate <=> D-Ribose 5-phosphate + D-Xylulose 5-phosphate. Reaction R01641 (tkt, JO391_10760, JO391_10765), as in step 6 of module M00004.
(12) D-Ribose 5-phosphate <=> D-Ribulose 5-phosphate. Reaction R01056 (rpiA, rpiB), as in step 5 of module M00004.
(13) From the product of step 11: D-Xylulose 5-phosphate <=> D-Ribulose 5-phosphate. Reaction R01529 (JO391_01515), as in step 4 of module M00004.
(14) D-Ribulose 5-phosphate <=> D-Ribulose 1,5-bisphosphate. Reaction R01523. No gene is listed for this step.

[Methylaspartate cycle (module M00740, partly present)]
(1) Oxaloacetate + Acetyl-CoA <=> Citrate. Citrate + CoA <=> Acetyl-CoA + H2O + Oxaloacetate (R00351, EC 2.3.3.1). Catalysed by citrate synthase: gltA (JO391_11455).
(2) Citrate <=> cis-Aconitate. Citrate <=> cis-Aconitate + H2O (R01325, EC 4.2.1.3). Catalysed by aconitate hydratase A / 2-methylisocitrate dehydratase: acnA (JO391_07790).
(3) cis-Aconitate <=> Isocitrate. Isocitrate <=> cis-Aconitate + H2O (R01900, EC 4.2.1.3). Catalysed by aconitate hydratase A / 2-methylisocitrate dehydratase: acnA.
(4) Isocitrate <=> Oxalosuccinate. Isocitrate + NADP+ <=> Oxalosuccinate + NADPH + H+ (R01899, EC 1.1.1.42). Catalysed by isocitrate dehydrogenase: JO391_05615.
(5) Oxalosuccinate <=> 2-Oxoglutarate. Oxalosuccinate <=> 2-Oxoglutarate + CO2 (R00268, EC 1.1.1.42). Catalysed by isocitrate dehydrogenase: JO391_05615.
(6) 2-Oxoglutarate <=> L-Glutamate. L-Glutamate + NADP+ + H2O <=> 2-Oxoglutarate + Ammonia + NADPH + H+ (R00248, EC 1.4.1.13, 1.4.1.3). Catalysed by glutamate dehydrogenase (NAD(P)+): JO391_02980; glutamate synthase (NADPH) large chain: gltB (JO391_19540); glutamate synthase (NADPH) small chain: JO391_19530.
(7) L-Glutamate <=> L-threo-3-Methylaspartate. Reaction R00262. No gene is listed for this step.
(8) L-threo-3-Methylaspartate <=> Mesaconate. Reaction R03696. No gene is listed for this step.
(9) Mesaconate <=> 2-Methylfumaryl-CoA. Reaction R10904. No gene is listed for this step.
(10) 2-Methylfumaryl-CoA <=> L-erythro-3-Methylmalyl-CoA. Reaction R05076 (JO391_19980), as in step 8 of module M00373.
(11) L-erythro-3-Methylmalyl-CoA <=> Glyoxylate. Reaction R00934 (JO391_00315, JO391_12675), as in step 9 of module M00373.
(12) Glyoxylate + Acetyl-CoA <=> L-Malyl-CoA. Reaction R00473 (JO391_00315, JO391_12675), as in step 10 of module M00373.
(13) L-Malyl-CoA <=> (S)-Malate. Reaction R10612 (JO391_19965), as in step 11 of module M00373.
(14) (S)-Malate <=> Oxaloacetate. (S)-Malate + NAD+ <=> Oxaloacetate + NADH + H+ (R00342, EC 1.1.1.37). Catalysed by malate dehydrogenase: mdh (JO391_19950).

[Reductive citrate cycle (Arnon-Buchanan cycle) (module M00173, partly present)]
(1) Acetyl-CoA <=> Pyruvate. Reaction R01196 or R10866. No gene is listed for this step.
(2) Pyruvate <=> Phosphoenolpyruvate. ATP + Pyruvate + H2O <=> AMP + Phosphoenolpyruvate + Orthophosphate (R00199, EC 2.7.9.2). Catalysed by pyruvate, water dikinase: JO391_15225, JO391_15230. Alternatively: Reaction R00206 (JO391_11370), as in step 2 of module M00169.
(3) Phosphoenolpyruvate <=> Oxaloacetate. Reaction R00345. No gene is listed for this step.
Alternative to steps 2-3: Pyruvate <=> Oxaloacetate. ATP + Pyruvate + HCO3- <=> ADP + Orthophosphate + Oxaloacetate (R00344, EC 6.4.1.1). Catalysed by pyruvate carboxylase: JO391_02300.
(4) Oxaloacetate <=> (S)-Malate. Reaction R00342 (mdh), as in step 14 of module M00740.
(5) (S)-Malate <=> Fumarate. Reaction R01082 (fumC), as in step 12 of module M00376.
(6) Fumarate <=> Succinate. Reaction R02164 (JO391_20000, JO391_20010, sdhC, JO391_19995), as in step 11 of module M00376.
(7) Succinate <=> Succinyl-CoA. ATP + Succinate + CoA <=> ADP + Orthophosphate + Succinyl-CoA (R00405, EC 6.2.1.5). Catalysed by succinyl-CoA synthetase alpha subunit: sucD (JO391_19920); succinyl-CoA synthetase beta subunit: sucC (JO391_19925).
(8) Succinyl-CoA <=> 2-Oxoglutarate. Reaction R01197. No gene is listed for this step.
(9) 2-Oxoglutarate <=> Isocitrate. Isocitrate + NADP+ <=> 2-Oxoglutarate + CO2 + NADPH + H+ (R00267, EC 1.1.1.42). Catalysed by isocitrate dehydrogenase: JO391_05615.
(10) Isocitrate <=> cis-Aconitate. Reaction R01900 (acnA), as in step 3 of module M00740.
(11) cis-Aconitate <=> Citrate. Reaction R01325 (acnA), as in step 2 of module M00740.
(12) Citrate <=> (3S)-Citryl-CoA. Reaction R01322. No gene is listed for this step.
(13) (3S)-Citryl-CoA <=> Oxaloacetate + Acetyl-CoA. Reaction R00354. No gene is listed for this step.

[Formaldehyde assimilation, serine pathway (module M00346, partly present)]
(1) Glycine <=> L-Serine. 5,10-Methylenetetrahydrofolate + Glycine + H2O <=> Tetrahydrofolate + L-Serine (R00945, EC 2.1.2.1). Catalysed by glycine hydroxymethyltransferase: JO391_13205, JO391_14005.
(2) L-Serine <=> Hydroxypyruvate. L-Serine + Glyoxylate <=> Hydroxypyruvate + Glycine (R00588, EC 2.6.1.45). Catalysed by alanine-glyoxylate transaminase / serine-glyoxylate transaminase / serine-pyruvate transaminase: JO391_00320, JO391_08775.
(3) Hydroxypyruvate <=> D-Glycerate. D-Glycerate + NAD+ <=> Hydroxypyruvate + NADH + H+ (R01388, EC 1.1.1.26, 1.1.1.81). Catalysed by glyoxylate reductase: JO391_01950; glyoxylate/hydroxypyruvate reductase: JO391_01380.
(4) D-Glycerate <=> 2-Phospho-D-glycerate. D-Glycerate + ATP <=> 2-Phospho-D-glycerate + ADP (R08572, EC 2.7.1.165). Catalysed by glycerate 2-kinase: JO391_02905.
(5) 2-Phospho-D-glycerate <=> Phosphoenolpyruvate. 2-Phospho-D-glycerate <=> Phosphoenolpyruvate + H2O (R00658, EC 4.2.1.11). Catalysed by enolase 1/2/3: eno (JO391_05285).
(6) Phosphoenolpyruvate <=> Oxaloacetate. Reaction R00345. No gene is listed for this step.
(7) Oxaloacetate <=> (S)-Malate. Reaction R00342 (mdh), as in step 14 of module M00740.
(8) (S)-Malate <=> L-Malyl-CoA. ATP + (S)-Malate + CoA <=> ADP + Orthophosphate + L-Malyl-CoA (R01256, EC 6.2.1.9). Catalysed by malate-CoA ligase subunit alpha: sucD (JO391_00305); malate-CoA ligase subunit beta: JO391_00310.
(9) L-Malyl-CoA <=> Glyoxylate. Reaction R00473 (JO391_00315, JO391_12675), as in step 10 of module M00373.
(10) Glyoxylate <=> Glycine. Reaction R00588 (JO391_00320, JO391_08775), as in step 2 of module M00346.

[Lysine degradation, bacteria, L-lysine => glutarate => succinate/acetyl-CoA (module M00957, partly present)]
(1) L-Lysine <=> 5-Aminopentanamide. L-Lysine + Oxygen <=> 5-Aminopentanamide + CO2 + H2O (R00449, EC 1.13.12.2). Catalysed by lysine 2-monooxygenase: JO391_03695.
(2) 5-Aminopentanamide <=> 5-Aminopentanoate. Reaction R02273. No gene is listed for this step.
(3) 5-Aminopentanoate <=> 5-Oxopentanoate. Reaction R02274. No gene is listed for this step.
(4) 5-Oxopentanoate <=> Glutarate. 5-Oxopentanoate + NAD+ + H2O <=> Glutarate + NADH + H+ (R02401, EC 1.2.1.20). Catalysed by succinate-semialdehyde dehydrogenase / glutarate-semialdehyde dehydrogenase: JO391_10445, JO391_15240, JO391_17905.
(5) Glutarate + 2-Oxoglutarate <=> (S)-2-Hydroxyglutarate + Succinate. Reaction R12216. No gene is listed for this step.
(6) (S)-2-Hydroxyglutarate <=> 2-Oxoglutarate. Reaction R12217. No gene is listed for this step.
(7) From the product of step 4: Glutarate <=> Glutaryl-CoA. Glutarate + Succinyl-CoA <=> Glutaryl-CoA + Succinate (R13035, EC 2.8.3.-). Catalysed by glutaryl-CoA transferase: JO391_19055.
(8) Glutaryl-CoA <=> Crotonoyl-CoA. Glutaryl-CoA + Electron-transferring flavoprotein <=> Crotonoyl-CoA + Reduced electron-transferring flavoprotein + CO2 (R02488, EC 1.3.8.6). Catalysed by glutaryl-CoA dehydrogenase: JO391_07515.
(9) Crotonoyl-CoA <=> (S)-3-Hydroxybutanoyl-CoA. (S)-3-Hydroxybutanoyl-CoA <=> Crotonoyl-CoA + H2O (R03026, EC 4.2.1.17). Catalysed by 3-hydroxyacyl-CoA dehydrogenase / enoyl-CoA hydratase / 3-hydroxybutyryl-CoA epimerase: JO391_03070.
(10) (S)-3-Hydroxybutanoyl-CoA <=> Acetoacetyl-CoA. (S)-3-Hydroxybutanoyl-CoA + NAD+ <=> Acetoacetyl-CoA + NADH + H+ (R01975, EC 1.1.1.35). Catalysed by 3-hydroxyacyl-CoA dehydrogenase / enoyl-CoA hydratase / 3-hydroxybutyryl-CoA epimerase: JO391_03070; 3-hydroxyacyl-CoA dehydrogenase: JO391_04080.
(11) Acetoacetyl-CoA <=> Acetyl-CoA. Reaction R00238 (JO391_03085, JO391_06190, bktB, JO391_14755), as in step 1 of module M00373.

[Galacturonate degradation, bacteria, galacturonate => pyruvate + glyceraldehyde-3P (module M00631, partly present)]
(1) D-Galacturonate <=> D-Tagaturonate. Reaction R01983. No gene is listed for this step.
(2) D-Tagaturonate <=> D-Altronate. D-Altronate + NAD+ <=> D-Tagaturonate + NADH + H+ (R02555, EC 1.1.1.58). Catalysed by tagaturonate reductase: JO391_16720.
(3) D-Altronate <=> 2-Dehydro-3-deoxy-D-gluconate. D-Altronate <=> 2-Dehydro-3-deoxy-D-gluconate + H2O (R01540, EC 4.2.1.7). Catalysed by altronate dehydratase large subunit: JO391_01005.
(4) 2-Dehydro-3-deoxy-D-gluconate <=> 2-Dehydro-3-deoxy-6-phospho-D-gluconate. ATP + 2-Dehydro-3-deoxy-D-gluconate <=> ADP + 2-Dehydro-3-deoxy-6-phospho-D-gluconate (R01541, EC 2.7.1.45). Catalysed by 2-dehydro-3-deoxygluconokinase: JO391_10575.
(5) 2-Dehydro-3-deoxy-6-phospho-D-gluconate <=> Pyruvate + D-Glyceraldehyde 3-phosphate. Reaction R05605 (eda), as in step 4 of module M00008.

[Homoprotocatechuate degradation, homoprotocatechuate => 2-oxohept-3-enedioate (module M00533, partly present)]
(1) 3,4-Dihydroxyphenylacetate <=> 2-Hydroxy-5-carboxymethylmuconate semialdehyde. 3,4-Dihydroxyphenylacetate + Oxygen <=> 2-Hydroxy-5-carboxymethylmuconate semialdehyde (R03303, EC 1.13.11.15). Catalysed by 3,4-dihydroxyphenylacetate 2,3-dioxygenase: hpaD (JO391_15460).
(2) 2-Hydroxy-5-carboxymethylmuconate semialdehyde <=> 5-Carboxymethyl-2-hydroxymuconate. 2-Hydroxy-5-carboxymethylmuconate semialdehyde + NAD+ + H2O <=> 5-Carboxymethyl-2-hydroxymuconate + NADH + H+ (R04418, EC 1.2.1.60). Catalysed by 5-carboxymethyl-2-hydroxymuconic-semialdehyde dehydrogenase: hpaE (JO391_15465).
(3) 5-Carboxymethyl-2-hydroxymuconate <=> 5-Carboxy-2-oxohept-3-enedioate (R04379, EC 5.3.3.10). Catalysed by 5-carboxymethyl-2-hydroxymuconate isomerase: JO391_15470, JO391_17930.
(4) 5-Carboxy-2-oxohept-3-enedioate <=> 2-Hydroxyhepta-2,4-dienedioate. Reaction R04380. No gene is listed for this step.
(5) 2-Hydroxyhepta-2,4-dienedioate <=> 2-Oxohept-3-enedioate. Reaction R04134. No gene is listed for this step.

[Dimethylsulfoniopropionate (DMSP) degradation, demethylation pathway, DMSP => methanethiol (module M00990, partly present)]
(1) S,S-Dimethyl-beta-propiothetin <=> 3-(Methylthio)propanoate. Reaction R10333. No gene is listed for this step.
(2) 3-(Methylthio)propanoate <=> 3-(Methylthio)propanoyl-CoA. ATP + 3-(Methylthio)propanoate + CoA <=> AMP + Diphosphate + 3-(Methylthio)propanoyl-CoA (R10820, EC 6.2.1.44). Catalysed by 3-(methylthio)propionyl---CoA ligase: JO391_13940.
(3) 3-(Methylthio)propanoyl-CoA <=> 3-(Methylthio)acryloyl-CoA. 3-(Methylthio)propanoyl-CoA + Acceptor <=> 3-(Methylthio)acryloyl-CoA + Reduced acceptor (R11130, EC 1.3.99.41). Catalysed by 3-(methylsulfanyl)propanoyl-CoA dehydrogenase: JO391_03100, JO391_14655.
(4) 3-(Methylthio)acryloyl-CoA <=> Methanethiol + Acetaldehyde. 3-(Methylthio)acryloyl-CoA + 2 H2O <=> Acetaldehyde + Methanethiol + CoA + CO2 (R10936, EC 4.2.1.155). Catalysed by (methylthio)acryloyl-CoA hydratase: JO391_18160.

[Catechol ortho-cleavage, catechol => 3-oxoadipate (module M00568, partly present)]
(1) Catechol <=> cis,cis-Muconate. Catechol + Oxygen <=> cis,cis-Muconate (R00817, EC 1.13.11.1). Catalysed by catechol 1,2-dioxygenase: JO391_15075.
(2) cis,cis-Muconate <=> (S)-5-Oxo-2,5-dihydrofuran-2-acetate. Reaction R06989. No gene is listed for this step.
(3) (S)-5-Oxo-2,5-dihydrofuran-2-acetate <=> 2-Oxo-2,3-dihydrofuran-5-acetate. Reaction R06990. No gene is listed for this step.
(4) 2-Oxo-2,3-dihydrofuran-5-acetate <=> 3-Oxoadipate. 2-Oxo-2,3-dihydrofuran-5-acetate + H2O <=> 3-Oxoadipate (R02991, EC 3.1.1.24). Catalysed by 3-oxoadipate enol-lactonase: JO391_09765, pcaD (JO391_10835).

[Further reactions]
Catechol <=> 2-Hydroxymuconate semialdehyde. Catechol + Oxygen <=> 2-Hydroxymuconate semialdehyde (R00816, EC 1.13.11.2). Catalysed by catechol 2,3-dioxygenase: JO391_10600.
2-Hydroxymuconate <=> gamma-Oxalocrotonate (R03966, EC 5.3.2.6). Catalysed by 4-oxalocrotonate tautomerase: JO391_11665.
4-Methylcatechol <=> 2-Hydroxy-5-methyl-cis,cis-muconic semialdehyde. 4-Methylcatechol + Oxygen <=> 2-Hydroxy-5-methyl-cis,cis-muconic semialdehyde (R05295, EC 1.13.11.2). Catalysed by catechol 2,3-dioxygenase: JO391_10600.
2-Hydroxy-5-methyl-cis,cis-muconate <=> 2-Oxo-5-methyl-cis-muconate (R05389, EC 5.3.2.6). Catalysed by 4-oxalocrotonate tautomerase: JO391_11665.
L-2-Aminoadipate 6-semialdehyde <=> L-2-Aminoadipate (R13037). Catalysed by L-aminoadipate-semialdehyde dehydrogenase: JO391_15270.
trans-Cinnamate <=> cis-3-(3-Carboxyethenyl)-3,5-cyclohexadiene-1,2-diol. trans-Cinnamate + Oxygen + NADH + H+ <=> cis-3-(3-Carboxyethenyl)-3,5-cyclohexadiene-1,2-diol + NAD+ (R06783, EC 1.14.12.19). Catalysed by 3-phenylpropionate/trans-cinnamate dioxygenase ferredoxin reductase component: JO391_16105, JO391_20185; 3-phenylpropionate/trans-cinnamate dioxygenase ferredoxin component: JO391_00150, JO391_13575, JO391_20175.
trans-3-Hydroxycinnamate <=> trans-2,3-Dihydroxycinnamate. trans-3-Hydroxycinnamate + Oxygen + NADH + H+ <=> trans-2,3-Dihydroxycinnamate + H2O + NAD+ (R06787, EC 1.14.13.127). Catalysed by 3-(3-hydroxy-phenyl)propionate hydroxylase: JO391_18945.
2-(1,2-Epoxy-1,2-dihydrophenyl)acetyl-CoA <=> 2-Oxepin-2(3H)-ylideneacetyl-CoA (R09837, EC 5.3.3.18). Catalysed by 2-(1,2-epoxy-1,2-dihydrophenyl)acetyl-CoA isomerase: JO391_06475.
3-Oxo-5,6-dehydrosuberyl-CoA <=> 5-Carboxy-2-pentenoyl-CoA. 3-Oxo-5,6-dehydrosuberyl-CoA + CoA <=> 5-Carboxy-2-pentenoyl-CoA + Acetyl-CoA (R09839, EC 2.3.1.223). Catalysed by 2-(1,2-epoxy-1,2-dihydrophenyl)acetyl-CoA isomerase: JO391_06475.
5-Carboxy-2-pentenoyl-CoA <=> (3S)-3-Hydroxyadipyl-CoA. 5-Carboxy-2-pentenoyl-CoA + H2O <=> (3S)-3-Hydroxyadipyl-CoA (R06942, EC 4.2.1.17). Catalysed by 3-hydroxyacyl-CoA dehydrogenase / enoyl-CoA hydratase / 3-hydroxybutyryl-CoA epimerase: JO391_03070.
(3S)-3-Hydroxyadipyl-CoA <=> 3-Oxoadipyl-CoA. (3S)-3-Hydroxyadipyl-CoA + NAD+ <=> 3-Oxoadipyl-CoA + NADH + H+ (R06941, EC 1.1.1.157, 1.1.1.35). Catalysed by 3-hydroxybutyryl-CoA dehydrogenase: JO391_00250, JO391_13080, JO391_15050, JO391_18590; 3-hydroxyacyl-CoA dehydrogenase / enoyl-CoA hydratase / 3-hydroxybutyryl-CoA epimerase: JO391_03070.
3-Oxoadipyl-CoA <=> Succinyl-CoA. Succinyl-CoA + Acetyl-CoA <=> CoA + 3-Oxoadipyl-CoA (R00829, EC 2.3.1.174). Catalysed by 3-oxoadipyl-CoA thiolase: pcaF (JO391_18315).
Acetate <=> Acetyl phosphate. ATP + Acetate <=> ADP + Acetyl phosphate (R00315, EC 2.7.2.1). Catalysed by acetate kinase: JO391_00265, JO391_11150.
Acetate <=> Acetyl-CoA. ATP + Acetate + CoA <=> AMP + Diphosphate + Acetyl-CoA (R00235, EC 6.2.1.1). Catalysed by acetyl-CoA synthetase: acs (JO391_19320).
Formate + Tetrahydrofolate <=> 10-Formyltetrahydrofolate. Tetrahydrofolate + Formate + ATP <=> ADP + Orthophosphate + 10-Formyltetrahydrofolate (R00943, EC 6.3.4.3). Catalysed by formate--tetrahydrofolate ligase: JO391_00830.
10-Formyltetrahydrofolate <=> 5,10-Methenyltetrahydrofolate. 5,10-Methenyltetrahydrofolate + H2O <=> 10-Formyltetrahydrofolate + H+ (R01655, EC 3.5.4.9). Catalysed by methylenetetrahydrofolate dehydrogenase (NADP+) / methenyltetrahydrofolate cyclohydrolase: folD (JO391_00835), folD (JO391_20195).
5,10-Methenyltetrahydrofolate <=> 5,10-Methylenetetrahydrofolate. 5,10-Methylenetetrahydrofolate + NADP+ <=> 5,10-Methenyltetrahydrofolate + NADPH (R01220, EC 1.5.1.5). Catalysed by methylenetetrahydrofolate dehydrogenase (NADP+) / methenyltetrahydrofolate cyclohydrolase: folD.
5,10-Methylenetetrahydrofolate <=> 5-Methyltetrahydrofolate. 5-Methyltetrahydrofolate + NAD+ <=> 5,10-Methylenetetrahydrofolate + NADH + H+ (R07168, EC 1.5.1.54). Catalysed by methylenetetrahydrofolate reductase (NADH): JO391_07020, metF (JO391_07495).
5-Aminopentanal <=> 5-Aminopentanoate. 5-Aminopentanal + NAD+ + H2O <=> 5-Aminopentanoate + NADH + H+ (R12215, EC 1.2.1.19). Catalysed by aminobutyraldehyde dehydrogenase: JO391_18970.
2,5-Dihydroxypyridine <=> N-Formylmaleamic acid. 2,5-Dihydroxypyridine + Oxygen <=> N-Formylmaleamic acid (R09125, EC 1.13.11.9). Catalysed by 2,5-dihydroxypyridine 5,6-dioxygenase: JO391_01895.
(2R)-3-Sulfolactate <=> 3-Sulfopyruvate. (2R)-3-Sulfolactate + NAD+ <=> 3-Sulfopyruvate + NADH + H+ (R07136, EC 1.1.1.37). Catalysed by malate dehydrogenase: mdh.
D-Galactonate <=> 2-Dehydro-3-deoxy-D-galactonate. D-Galactonate <=> 2-Dehydro-3-deoxy-D-galactonate + H2O (R03033, EC 4.2.1.6). Catalysed by galactonate dehydratase: JO391_09775.
L-Aspartate <=> 4-Phospho-L-aspartate. ATP + L-Aspartate <=> ADP + 4-Phospho-L-aspartate (R00480, EC 2.7.2.4). Catalysed by aspartate kinase: JO391_07450.
4-Phospho-L-aspartate <=> L-Aspartate 4-semialdehyde. L-Aspartate 4-semialdehyde + Orthophosphate + NADP+ <=> 4-Phospho-L-aspartate + NADPH + H+ (R02291, EC 1.2.1.11). Catalysed by aspartate-semialdehyde dehydrogenase: JO391_19755.
Trimethylamine <=> 2-(Methylthio)ethanesulfonate. Trimethylamine + Coenzyme M <=> 2-(Methylthio)ethanesulfonate + Dimethylamine (R09124, EC 2.1.1.250). Catalysed by trimethylamine---corrinoid protein Co-methyltransferase: JO391_06650, JO391_07170, JO391_07215, JO391_09275, JO391_12085.
S,S-Dimethyl-beta-propiothetin <=> Dimethyl sulfide + Acrylic acid (R02574, EC 4.4.1.3). Catalysed by dimethylpropiothetin dethiomethylase: JO391_19115.
3-Oxopropanoate <=> Acetyl-CoA. 3-Oxopropanoate + CoA + NAD+ <=> Acetyl-CoA + CO2 + NADH + H+ (R00705, EC 1.2.1.18, 1.2.1.27). Catalysed by malonate-semialdehyde dehydrogenase (acetylating) / methylmalonate-semialdehyde dehydrogenase: JO391_05695.
3-Oxopropanoate <=> Acetyl-CoA. 3-Oxopropanoate + CoA + NADP+ <=> Acetyl-CoA + CO2 + NADPH + H+ (R00706, EC 1.2.1.18). Catalysed by malonate-semialdehyde dehydrogenase (acetylating) / methylmalonate-semialdehyde dehydrogenase: JO391_05695.
D-Fructose 6-phosphate <=> D-Fructose 1,6-bisphosphate. ATP + D-Fructose 6-phosphate <=> ADP + D-Fructose 1,6-bisphosphate (R00756, EC 2.7.1.11). Catalysed by 6-phosphofructokinase 2: JO391_01440.
Oxaloacetate <=> Phosphoenolpyruvate. ATP + Oxaloacetate <=> ADP + Phosphoenolpyruvate + CO2 (R00341, EC 4.1.1.49). Catalysed by phosphoenolpyruvate carboxykinase (ATP): JO391_18635.
Sulfate <=> Adenylyl sulfate. ATP + Sulfate <=> Diphosphate + Adenylyl sulfate (R00529, EC 2.7.7.4). Catalysed by sulfate adenylyltransferase: JO391_01260.
3'-Phosphoadenylyl sulfate <=> Sulfite. Thioredoxin + 3'-Phosphoadenylyl sulfate <=> Thioredoxin disulfide + Sulfite + Adenosine 3',5'-bisphosphate (R02021, EC 1.8.4.8). Catalysed by phosphoadenosine phosphosulfate reductase: JO391_07620.
Sulfite <=> Hydrogen sulfide. Hydrogen sulfide + 3 NADP+ + 3 H2O <=> Sulfite + 3 NADPH + 3 H+ (R00858, EC 1.8.1.2). Catalysed by sulfite reductase (NADPH) hemoprotein beta-component: JO391_07615.
(Z)-But-2-ene-1,2,3-tricarboxylate <=> (2S,3R)-3-Hydroxybutane-1,2,3-tricarboxylate. (2S,3R)-3-Hydroxybutane-1,2,3-tricarboxylate <=> (Z)-But-2-ene-1,2,3-tricarboxylate + H2O (R04425, EC 4.2.1.99). Catalysed by aconitate hydratase A / 2-methylisocitrate dehydratase: acnA.
Acetaldehyde <=> Acetate. Acetaldehyde + NAD+ + H2O <=> Acetate + NADH + H+ (R00710, EC 1.2.1.3). Catalysed by aldehyde dehydrogenase (NAD+): JO391_10340, JO391_10905, JO391_11070, JO391_16280.
Acetaldehyde <=> Acetate. Acetaldehyde + NADP+ + H2O <=> Acetate + NADPH + H+ (R00711, EC 1.2.1.-). Catalysed by aldehyde dehydrogenase: JO391_05210.
Glycolate <=> Glyoxylate. Glycolate + NADP+ <=> Glyoxylate + NADPH + H+ (R00465, EC 1.1.1.79). Catalysed by glyoxylate/hydroxypyruvate reductase: JO391_01380.
Glycolate <=> Glyoxylate. Glycolate + Oxygen <=> Glyoxylate + Hydrogen peroxide (R00475, EC 1.1.3.15). Catalysed by glycolate dehydrogenase FAD-linked subunit: JO391_10500; glycolate dehydrogenase FAD-binding subunit: JO391_10495; glycolate dehydrogenase iron-sulfur subunit: glcF (JO391_10490).
Glycolate <=> Glyoxylate. Glycolate + Acceptor <=> Glyoxylate + Reduced acceptor (R00476, EC 1.1.99.14). Catalysed by glycolate dehydrogenase FAD-linked subunit: JO391_10500; glycolate dehydrogenase FAD-binding subunit: JO391_10495; glycolate dehydrogenase iron-sulfur subunit: glcF.
Glycolate <=> Glyoxylate. Glycolate + NAD+ <=> Glyoxylate + NADH + H+ (R00717, EC 1.1.1.26). Catalysed by glyoxylate reductase: JO391_01950.
Fumarate + Acetoacetate <=> 4-Fumarylacetoacetate. Acetoacetate + Fumarate <=> 4-Fumarylacetoacetate + H2O (R01364, EC 3.7.1.2). Catalysed by fumarylacetoacetase: fahA (JO391_18935).
(S)-Malate <=> Glyoxylate. (S)-Malate + CoA <=> Acetyl-CoA + H2O + Glyoxylate (R00472, EC 2.3.3.9). Catalysed by malate synthase: JO391_06750.
Pyruvate <=> Phosphoenolpyruvate. ATP + Pyruvate <=> ADP + Phosphoenolpyruvate (R00200, EC 2.7.1.40). Catalysed by pyruvate kinase: JO391_07455, pyk (JO391_12715).
Phosphonoacetaldehyde <=> Acetaldehyde. Phosphonoacetaldehyde + H2O <=> Acetaldehyde + Orthophosphate (R00747, EC 3.11.1.1). Catalysed by phosphonoacetaldehyde hydrolase: JO391_15100.
Pyruvate <=> Acetyl-CoA. Pyruvate + CoA + NAD+ <=> Acetyl-CoA + CO2 + NADH + H+ (R00209, EC 1.2.1.104). Catalysed by pyruvate dehydrogenase E1 component subunit alpha: pdhA (JO391_05115); pyruvate dehydrogenase E1 component subunit beta: JO391_05110; dihydrolipoyl dehydrogenase: lpdA (JO391_07820), lpdA (JO391_19885); pyruvate dehydrogenase E2 component (dihydrolipoyllysine-residue acetyltransferase): JO391_05105.
Pyruvate + Succinate semialdehyde <=> 2,4-Dihydroxyhept-2-enedioate. Succinate semialdehyde + Pyruvate <=> 2,4-Dihydroxyhept-2-enedioate (R01647, EC 4.1.2.52). Catalysed by 4-hydroxy-2-oxoheptanedioate aldolase: JO391_06180, JO391_17890, JO391_18020.
Succinate semialdehyde <=> Succinate. Succinate semialdehyde + NAD+ + H2O <=> Succinate + NADH + H+ (R00713, EC 1.2.1.16). Catalysed by succinate-semialdehyde dehydrogenase / glutarate-semialdehyde dehydrogenase: JO391_10445, JO391_15240, JO391_17905.
Succinate semialdehyde <=> Succinate. Succinate semialdehyde + NADP+ + H2O <=> Succinate + NADPH + H+ (R00714, EC 1.2.1.16, 1.2.1.79). Catalysed by succinate-semialdehyde dehydrogenase / glutarate-semialdehyde dehydrogenase: JO391_10445, JO391_15240, JO391_17905.
